# Metabolic pathways - Microbacterium foliorum (part 2 of 6)
KEGG pathway mfol01100
Organism: Microbacterium foliorum (Prokaryotes > Bacteria > Actinomycetota > Microbacterium)
Projected from a reference pathway through KEGG orthologs, so not all of it need apply to this organism.

UDP-MurNAc biosynthesis, Fru-6P => UDP-MurNAc (module M00995, complete in this genome)
4) N-Acetyl-alpha-D-glucosamine 1-phosphate <=> UDP-N-acetyl-alpha-D-glucosamine. UTP + N-Acetyl-alpha-D-glucosamine 1-phosphate <=> Diphosphate + UDP-N-acetyl-alpha-D-glucosamine (R00416, EC 2.7.7.23). Catalysed by bifunctional UDP-N-acetylglucosamine pyrophosphorylase / glucosamine-1-phosphate N-acetyltransferase: DXT68_11580.
5) UDP-N-acetyl-alpha-D-glucosamine <=> UDP-N-acetyl-3-(1-carboxyvinyl)-D-glucosamine. Phosphoenolpyruvate + UDP-N-acetyl-alpha-D-glucosamine <=> UDP-N-acetyl-3-(1-carboxyvinyl)-D-glucosamine + Orthophosphate (R00660, EC 2.5.1.7). Catalysed by UDP-N-acetylglucosamine 1-carboxyvinyltransferase: murA (DXT68_07420).
6) UDP-N-acetyl-3-(1-carboxyvinyl)-D-glucosamine <=> UDP-N-acetylmuramate. UDP-N-acetylmuramate + NAD+ <=> UDP-N-acetyl-3-(1-carboxyvinyl)-D-glucosamine + NADH + H+ (R03191, EC 1.3.1.98). Catalysed by UDP-N-acetylmuramate dehydrogenase: DXT68_13060. Alternatively: UDP-N-acetylmuramate + NADP+ <=> UDP-N-acetyl-3-(1-carboxyvinyl)-D-glucosamine + NADPH + H+ (R03192, EC 1.3.1.98). Catalysed by UDP-N-acetylmuramate dehydrogenase: DXT68_13060.

Shikimate pathway, phosphoenolpyruvate + erythrose-4P => chorismate (module M00022, complete in this genome)
1) Phosphoenolpyruvate + D-Erythrose 4-phosphate <=> 2-Dehydro-3-deoxy-D-arabino-heptonate 7-phosphate. Phosphoenolpyruvate + D-Erythrose 4-phosphate + H2O <=> 2-Dehydro-3-deoxy-D-arabino-heptonate 7-phosphate + Orthophosphate (R01826, EC 2.5.1.54). Catalysed by 3-deoxy-7-phosphoheptulonate synthase: DXT68_10585.
2) 2-Dehydro-3-deoxy-D-arabino-heptonate 7-phosphate <=> 3-Dehydroquinate. 2-Dehydro-3-deoxy-D-arabino-heptonate 7-phosphate <=> 3-Dehydroquinate + Orthophosphate (R03083, EC 4.2.3.4). Catalysed by 3-dehydroquinate synthase: DXT68_08475.
3) 3-Dehydroquinate <=> 3-Dehydroshikimate. 3-Dehydroquinate <=> 3-Dehydroshikimate + H2O (R03084, EC 4.2.1.10). Catalysed by 3-dehydroquinate dehydratase II: aroQ (DXT68_08470).
4) 3-Dehydroshikimate <=> Shikimate. Reaction R02413. No gene is listed for this step.
5) Shikimate <=> Shikimate 3-phosphate. ATP + Shikimate <=> ADP + Shikimate 3-phosphate (R02412, EC 2.7.1.71). Catalysed by shikimate kinase: DXT68_08480.
6) Shikimate 3-phosphate <=> 5-O-(1-Carboxyvinyl)-3-phosphoshikimate. Phosphoenolpyruvate + Shikimate 3-phosphate <=> Orthophosphate + 5-O-(1-Carboxyvinyl)-3-phosphoshikimate (R03460, EC 2.5.1.19). Catalysed by 3-phosphoshikimate 1-carboxyvinyltransferase: aroA (DXT68_06280).
7) 5-O-(1-Carboxyvinyl)-3-phosphoshikimate <=> Chorismate. 5-O-(1-Carboxyvinyl)-3-phosphoshikimate <=> Chorismate + Orthophosphate (R01714, EC 4.2.3.5). Catalysed by chorismate synthase: DXT68_08485.

Glyoxylate cycle (module M00012, complete in this genome)
1) Acetyl-CoA + Oxaloacetate <=> Citrate. Reaction R00351 (DXT68_05720), as in step 1 of module M00009.
2) Citrate <=> cis-Aconitate. Reaction R01325 (DXT68_08805), as in step 2 of module M00009.
3) cis-Aconitate <=> Isocitrate. Reaction R01900 (DXT68_08805), as in step 2 of module M00009.
4) Isocitrate <=> Glyoxylate. Isocitrate <=> Succinate + Glyoxylate (R00479, EC 4.1.3.1). Catalysed by isocitrate/methylisocitrate lyase: DXT68_13020.
5) Acetyl-CoA + Glyoxylate <=> (S)-Malate. (S)-Malate + CoA <=> Acetyl-CoA + H2O + Glyoxylate (R00472, EC 2.3.3.9). Catalysed by malate synthase: DXT68_13025.
6) (S)-Malate <=> Oxaloacetate. Reaction R00342 (DXT68_02615), as in step 10 of module M00009.

Pyrimidine deoxyribonucleotide biosynthesis, UDP => dTTP (module M00938, complete in this genome)
1) UDP <=> dUDP. Reaction R02018 (nrdE, nrdF), as in step 7 of module M00053.
2) dUDP <=> dUTP. Reaction R02331 (DXT68_10095), as in step 8 of module M00053.
3) dUTP <=> dUMP. dUTP + H2O <=> dUMP + Diphosphate (R02100, EC 3.6.1.23). Catalysed by dUTP diphosphatase: DXT68_08820.
4) dUMP <=> dTMP. dUMP + 5,10-Methylenetetrahydrofolate <=> Dihydrofolate + dTMP (R02101, EC 2.1.1.45). Catalysed by thymidylate synthase: DXT68_07015.
5) dTMP <=> dTDP. ATP + dTMP <=> ADP + dTDP (R02094, EC 2.7.4.9). Catalysed by dTMP kinase: DXT68_12620.
6) dTDP <=> dTTP. ATP + dTDP <=> ADP + dTTP (R02093, EC 2.7.4.6). Catalysed by nucleoside-diphosphate kinase: DXT68_10095.

Ornithine-ammonia cycle (module M00978, complete in this genome)
1) Ammonia <=> L-Glutamine. ATP + L-Glutamate + Ammonia <=> ADP + Orthophosphate + L-Glutamine (R00253, EC 6.3.1.2). Catalysed by glutamine synthetase: glnA (DXT68_08955), glnA (DXT68_08990).
2) L-Glutamine <=> Carbamoyl phosphate. 2 ATP + L-Glutamine + HCO3- + H2O <=> 2 ADP + Orthophosphate + L-Glutamate + Carbamoyl phosphate (R00575, EC 6.3.5.5). Catalysed by carbamoyl-phosphate synthase large subunit: DXT68_04420, DXT68_08415; carbamoyl-phosphate synthase small subunit: DXT68_08420.
3) Carbamoyl phosphate <=> L-Citrulline. Carbamoyl phosphate + L-Ornithine <=> Orthophosphate + L-Citrulline (R01398, EC 2.1.3.3). Catalysed by ornithine carbamoyltransferase: argF (DXT68_10980).
4) L-Citrulline <=> N-(L-Arginino)succinate. ATP + L-Citrulline + L-Aspartate <=> AMP + Diphosphate + N-(L-Arginino)succinate (R01954, EC 6.3.4.5). Catalysed by argininosuccinate synthase: DXT68_00550.
5) N-(L-Arginino)succinate <=> L-Arginine. N-(L-Arginino)succinate <=> Fumarate + L-Arginine (R01086, EC 4.3.2.1). Catalysed by argininosuccinate lyase: argH (DXT68_10975).
6) L-Arginine <=> CO2 + Ammonia. L-Arginine + 2 H2O <=> L-Ornithine + CO2 + 2 Ammonia (R13308, EC 3.5.3.27). Catalysed by arginine dihydrolase: DXT68_14700.

Methylcitrate cycle (module M00982, complete in this genome)
1) Oxaloacetate + Propanoyl-CoA <=> 2-Methylcitrate. Reaction R00931. No gene is listed for this step.
2) 2-Methylcitrate <=> 2-Methyl-trans-aconitate. Reaction R11263. No gene is listed for this step.
3) 2-Methyl-trans-aconitate <=> (Z)-But-2-ene-1,2,3-tricarboxylate. Reaction R11264. No gene is listed for this step.
Alternative to steps 2-3: 2-Methylcitrate <=> (Z)-But-2-ene-1,2,3-tricarboxylate. 2-Methylcitrate <=> (Z)-But-2-ene-1,2,3-tricarboxylate + H2O (R04424, EC 4.2.1.79). Catalysed by 2-methylcitrate dehydratase: DXT68_14955.
4) (Z)-But-2-ene-1,2,3-tricarboxylate <=> (2S,3R)-3-Hydroxybutane-1,2,3-tricarboxylate. Reaction R04425. No gene is listed for this step.
5) (2S,3R)-3-Hydroxybutane-1,2,3-tricarboxylate <=> Succinate. (2S,3R)-3-Hydroxybutane-1,2,3-tricarboxylate <=> Pyruvate + Succinate (R00409, EC 4.1.3.30). Catalysed by isocitrate/methylisocitrate lyase: DXT68_13020; methylisocitrate lyase: prpB (DXT68_14950).
6) Succinate <=> Fumarate. Reaction R02164 (DXT68_03405, DXT68_11500, DXT68_11505, sdhC, DXT68_11495), as in step 8 of module M00009.
7) Fumarate <=> (S)-Malate. Reaction R01082 (DXT68_05410), as in step 9 of module M00009.
8) (S)-Malate <=> Oxaloacetate. Reaction R00342 (DXT68_02615), as in step 10 of module M00009. Alternatively: Reaction R00361 (DXT68_12710), as in step 10 of module M00009.

Ornithine biosynthesis, glutamate => ornithine (module M00028, complete in this genome)
1) L-Glutamate <=> N-Acetyl-L-glutamate. Acetyl-CoA + L-Glutamate <=> CoA + N-Acetyl-L-glutamate (R00259, EC 2.3.1.1). Catalysed by amino-acid N-acetyltransferase: DXT68_14410; glutamate N-acetyltransferase / amino-acid N-acetyltransferase: DXT68_10995.
2) N-Acetyl-L-glutamate <=> N-Acetyl-L-glutamate 5-phosphate. ATP + N-Acetyl-L-glutamate <=> ADP + N-Acetyl-L-glutamate 5-phosphate (R02649, EC 2.7.2.8). Catalysed by acetylglutamate kinase: argB (DXT68_10990).
3) N-Acetyl-L-glutamate 5-phosphate <=> N-Acetyl-L-glutamate 5-semialdehyde. N-Acetyl-L-glutamate 5-semialdehyde + Orthophosphate + NADP+ <=> N-Acetyl-L-glutamate 5-phosphate + NADPH + H+ (R03443, EC 1.2.1.38). Catalysed by N-acetyl-gamma-glutamyl-phosphate reductase: DXT68_11000.
4) N-Acetyl-L-glutamate 5-semialdehyde <=> N-Acetylornithine. N-Acetylornithine + 2-Oxoglutarate <=> N-Acetyl-L-glutamate 5-semialdehyde + L-Glutamate (R02283, EC 2.6.1.11). Catalysed by acetylornithine/N-succinyldiaminopimelate aminotransferase: DXT68_10985.
5) N-Acetylornithine <=> L-Ornithine. N-Acetylornithine + L-Glutamate <=> L-Ornithine + N-Acetyl-L-glutamate (R02282, EC 2.3.1.35). Catalysed by glutamate N-acetyltransferase / amino-acid N-acetyltransferase: DXT68_10995.

Guanine ribonucleotide biosynthesis, IMP => GDP,GTP (module M00050, complete in this genome)
1) IMP <=> Xanthosine 5'-phosphate. IMP + NAD+ + H2O <=> Xanthosine 5'-phosphate + NADH + H+ (R01130, EC 1.1.1.205). Catalysed by IMP dehydrogenase: DXT68_04410, DXT68_04455.
2) Xanthosine 5'-phosphate <=> GMP. ATP + Xanthosine 5'-phosphate + Ammonia <=> AMP + Diphosphate + GMP (R01230, EC 6.3.5.2). Catalysed by GMP synthase (glutamine-hydrolysing): DXT68_04520, DXT68_13660. Alternatively: ATP + Xanthosine 5'-phosphate + L-Glutamine + H2O <=> AMP + Diphosphate + GMP + L-Glutamate (R01231, EC 6.3.5.2). Catalysed by GMP synthase (glutamine-hydrolysing): DXT68_04520, DXT68_13660.
3) GMP <=> GDP. ATP + GMP <=> ADP + GDP (R00332, EC 2.7.4.8). Catalysed by guanylate kinase: DXT68_08405.
4) GDP <=> GTP. ATP + GDP <=> ADP + GTP (R00330, EC 2.7.4.6). Catalysed by nucleoside-diphosphate kinase: DXT68_10095.

Pyrimidine ribonucleotide biosynthesis, UMP => UDP/UTP,CDP/CTP (module M00052, complete in this genome)
1) UMP <=> UDP. ATP + UMP <=> ADP + UDP (R00158, EC 2.7.4.22). Catalysed by uridylate kinase: DXT68_07675.
2) UDP <=> UTP. ATP + UDP <=> ADP + UTP (R00156, EC 2.7.4.6). Catalysed by nucleoside-diphosphate kinase: DXT68_10095.
3) UTP <=> CTP. ATP + UTP + Ammonia <=> ADP + Orthophosphate + CTP (R00571, EC 6.3.4.2). Catalysed by CTP synthase: DXT68_10895. Alternatively: ATP + UTP + L-Glutamine + H2O <=> ADP + Orthophosphate + CTP + L-Glutamate (R00573, EC 6.3.4.2). Catalysed by CTP synthase: DXT68_10895.
4) CTP <=> CDP. ATP + CDP <=> ADP + CTP (R00570, EC 2.7.4.6). Catalysed by nucleoside-diphosphate kinase: DXT68_10095.

NAD biosynthesis, aspartate => quinolinate => NAD (module M00115, complete in this genome)
1) L-Aspartate <=> Iminoaspartate. L-Aspartate + Oxygen <=> Iminoaspartate + Hydrogen peroxide (R00481, EC 1.4.3.16). Catalysed by L-aspartate oxidase: DXT68_05580.
2) Iminoaspartate <=> Quinolinate. Quinolinate + 2 H2O + Orthophosphate <=> Iminoaspartate + Glycerone phosphate (R04292, EC 2.5.1.72). Catalysed by quinolinate synthase: DXT68_05585.
3) Quinolinate <=> Nicotinate D-ribonucleotide. Nicotinate D-ribonucleotide + Diphosphate + CO2 <=> Quinolinate + 5-Phospho-alpha-D-ribose 1-diphosphate (R03348, EC 2.4.2.19). Catalysed by nicotinate-nucleotide pyrophosphorylase (carboxylating): DXT68_05575.
4) Nicotinate D-ribonucleotide <=> Deamino-NAD+. ATP + Nicotinate D-ribonucleotide <=> Diphosphate + Deamino-NAD+ (R03005, EC 2.7.7.18). Catalysed by nicotinate-nucleotide adenylyltransferase: DXT68_10045.
5) Deamino-NAD+ <=> NAD+. ATP + Deamino-NAD+ + Ammonia <=> AMP + Diphosphate + NAD+ (R00189, EC 6.3.1.5). Catalysed by NAD+ synthase: DXT68_03640.

Coenzyme A biosynthesis, pantothenate => CoA (module M00120, complete in this genome)
1) Pantothenate <=> D-4'-Phosphopantothenate. ATP + Pantothenate <=> ADP + D-4'-Phosphopantothenate (R03018, EC 2.7.1.33). Catalysed by type I pantothenate kinase: DXT68_04310.
2) D-4'-Phosphopantothenate <=> (R)-4'-Phosphopantothenoyl-L-cysteine. CTP + D-4'-Phosphopantothenate + L-Cysteine <=> CMP + Diphosphate + (R)-4'-Phosphopantothenoyl-L-cysteine (R04231, EC 6.3.2.5). Catalysed by phosphopantothenoylcysteine decarboxylase / phosphopantothenate---cysteine ligase: coaBC (DXT68_15540).
3) (R)-4'-Phosphopantothenoyl-L-cysteine <=> Pantetheine 4'-phosphate. (R)-4'-Phosphopantothenoyl-L-cysteine <=> Pantetheine 4'-phosphate + CO2 (R03269, EC 4.1.1.36). Catalysed by phosphopantothenoylcysteine decarboxylase / phosphopantothenate---cysteine ligase: coaBC.
4) Pantetheine 4'-phosphate <=> Dephospho-CoA. ATP + Pantetheine 4'-phosphate <=> Diphosphate + Dephospho-CoA (R03035, EC 2.7.7.3). Catalysed by pantetheine-phosphate adenylyltransferase: DXT68_07460.
5) Dephospho-CoA <=> CoA. ATP + Dephospho-CoA <=> ADP + CoA (R00130, EC 2.7.1.24). Catalysed by dephospho-CoA kinase: DXT68_10325.

Galactofuranan biosynthesis, decaprenyl phosphate + UDP-GlcNAc (+ dTDP-Rha/UDP-Galf) => GL-5 (module M00888, complete in this genome)
1) Decaprenol phosphate + UDP-N-acetyl-D-glucosamine <=> GlcNAc-pyrophosphoryldecaprenol. UDP-N-acetyl-D-glucosamine + Decaprenol phosphate <=> UMP + GlcNAc-pyrophosphoryldecaprenol (R12075, EC 2.7.8.35). Catalysed by UDP-GlcNAc:undecaprenyl-phosphate/decaprenyl-phosphate GlcNAc-1-phosphate transferase: DXT68_06625.
2) GlcNAc-pyrophosphoryldecaprenol + dTDP-L-rhamnose <=> Rhamnosyl-N-acetyl-glucosaminyl-decaprenyl diphosphate. dTDP-L-rhamnose + GlcNAc-pyrophosphoryldecaprenol <=> dTDP + Rhamnosyl-N-acetyl-glucosaminyl-decaprenyl diphosphate (R12077, EC 2.4.1.289). Catalysed by N-acetylglucosaminyl-diphospho-decaprenol L-rhamnosyltransferase: DXT68_01620, DXT68_02675.
3) Rhamnosyl-N-acetyl-glucosaminyl-decaprenyl diphosphate + UDP-alpha-D-galactofuranose <=> Glycolipid 3. UDP-alpha-D-galactofuranose + Rhamnosyl-N-acetyl-glucosaminyl-decaprenyl diphosphate <=> UDP + Glycolipid 3 (R12078, EC 2.4.1.287). Catalysed by rhamnopyranosyl-N-acetylglucosaminyl-diphospho-decaprenol beta-1,3/1,4-galactofuranosyltransferase: DXT68_06105.
4) Glycolipid 3 <=> Glycolipid 4. UDP-alpha-D-galactofuranose + Glycolipid 3 <=> UDP + Glycolipid 4 (R12079, EC 2.4.1.287). Catalysed by rhamnopyranosyl-N-acetylglucosaminyl-diphospho-decaprenol beta-1,3/1,4-galactofuranosyltransferase: DXT68_06105.
5) Glycolipid 4 <=> Glycolipid 5. UDP-alpha-D-galactofuranose + Glycolipid 4 <=> UDP + Glycolipid 5 (R12080, EC 2.4.1.288). Catalysed by galactofuranosylgalactofuranosylrhamnosyl-N-acetylglucosaminyl-diphospho-decaprenol beta-1,5/1,6-galactofuranosyltransferase: DXT68_06080.

Adenine ribonucleotide biosynthesis, IMP => ADP,ATP (module M00049, complete in this genome)
1) IMP <=> N6-(1,2-Dicarboxyethyl)-AMP. GTP + IMP + L-Aspartate <=> GDP + Orthophosphate + N6-(1,2-Dicarboxyethyl)-AMP (R01135, EC 6.3.4.4). Catalysed by adenylosuccinate synthase: DXT68_00625.
2) N6-(1,2-Dicarboxyethyl)-AMP <=> AMP. N6-(1,2-Dicarboxyethyl)-AMP <=> Fumarate + AMP (R01083, EC 4.3.2.2). Catalysed by adenylosuccinate lyase: DXT68_16210.
3) AMP <=> ADP. ATP + AMP <=> 2 ADP (R00127, EC 2.7.4.3). Catalysed by adenylate kinase: DXT68_13130.
4) ADP <=> ATP. ATP + NDP <=> ADP + Nucleoside triphosphate (R00331, EC 2.7.4.6). Catalysed by nucleoside-diphosphate kinase: DXT68_10095.

Histidine degradation, histidine => N-formiminoglutamate => glutamate (module M00045, complete in this genome)
1) L-Histidine <=> Urocanate. L-Histidine <=> Urocanate + Ammonia (R01168, EC 4.3.1.3). Catalysed by histidine ammonia-lyase: hutH (DXT68_12085).
2) Urocanate <=> 4-Imidazolone-5-propanoate. 4-Imidazolone-5-propanoate <=> Urocanate + H2O (R02914, EC 4.2.1.49). Catalysed by urocanate hydratase: DXT68_12080.
3) 4-Imidazolone-5-propanoate <=> N-Formimino-L-glutamate. 4-Imidazolone-5-propanoate + H2O <=> N-Formimino-L-glutamate (R02288, EC 3.5.2.7). Catalysed by imidazolonepropionase: DXT68_12075.
4) N-Formimino-L-glutamate <=> N-Formyl-L-glutamate. Reaction R02286. No gene is listed for this step.
5) N-Formyl-L-glutamate <=> L-Glutamate. Reaction R00525. No gene is listed for this step.
Alternative to steps 4-5: N-Formimino-L-glutamate <=> L-Glutamate. N-Formimino-L-glutamate + H2O <=> L-Glutamate + Formamide (R02285, EC 3.5.3.8). Catalysed by formiminoglutamase: DXT68_12070.

UDP-Glc biosynthesis, Glc => UDP-Glc (module M00549, complete in this genome)
1) alpha-D-Glucose <=> alpha-D-Glucose 6-phosphate. Reaction R01786 (DXT68_15405, DXT68_00710, DXT68_04720), as in step 1 of module M00001. Alternatively: Reaction R02189 (DXT68_09000), as in step 1 of module M00001.
2) alpha-D-Glucose 6-phosphate <=> D-Glucose 1-phosphate. D-Glucose 1-phosphate <=> alpha-D-Glucose 6-phosphate (R00959, EC 5.4.2.2). Catalysed by phosphoglucomutase: DXT68_14490.
3) D-Glucose 1-phosphate <=> UDP-glucose. UTP + D-Glucose 1-phosphate <=> Diphosphate + UDP-glucose (R00289, EC 2.7.7.9). Catalysed by UTP--glucose-1-phosphate uridylyltransferase: galU (DXT68_12145).

Glycine cleavage system (module M00621, complete in this genome)
1) Glycine + Lipoylprotein <=> [Protein]-S8-aminomethyldihydrolipoyllysine + CO2 (R03425, EC 1.4.4.2). Catalysed by glycine cleavage system P protein (glycine dehydrogenase): gcvP (DXT68_05630).
2) [Protein]-S8-aminomethyldihydrolipoyllysine + Tetrahydrofolate <=> Dihydrolipoylprotein + 5,10-Methylenetetrahydrofolate + Ammonia (R04125, EC 2.1.2.10). Catalysed by glycine cleavage system T protein (aminomethyltransferase): DXT68_05620.
3) Dihydrolipoylprotein <=> Lipoylprotein. Dihydrolipoylprotein + NAD+ <=> Lipoylprotein + NADH + H+ (R03815, EC 1.8.1.4). Catalysed by dihydrolipoyl dehydrogenase: lpdA.
4) From the substrate of step 2: Glycine + Tetrahydrofolate <=> Ammonia + 5,10-Methylenetetrahydrofolate. Glycine + Tetrahydrofolate + NAD+ <=> 5,10-Methylenetetrahydrofolate + Ammonia + CO2 + NADH + H+ (R01221, EC 1.4.1.27). Catalysed by glycine cleavage system P protein (glycine dehydrogenase): gcvP; dihydrolipoyl dehydrogenase: lpdA; glycine cleavage system T protein (aminomethyltransferase): DXT68_05620; glycine cleavage system H protein: gcvH (DXT68_05625).

Leucine biosynthesis, 2-oxoisovalerate => 2-oxoisocaproate (module M00432, complete in this genome)
1) 3-Methyl-2-oxobutanoic acid + Acetyl-CoA <=> alpha-Isopropylmalate. alpha-Isopropylmalate + CoA <=> Acetyl-CoA + 3-Methyl-2-oxobutanoic acid + H2O (R01213, EC 2.3.3.13). Catalysed by 2-isopropylmalate synthase: leuA (DXT68_09700), DXT68_12255.
2) alpha-Isopropylmalate => (2R,3S)-3-Isopropylmalate. alpha-Isopropylmalate <=> 2-Isopropylmaleate + H2O (R03968, EC 4.2.1.33). Catalysed by 3-isopropylmalate/(R)-2-methylmalate dehydratase large subunit: leuC (DXT68_07410); 3-isopropylmalate/(R)-2-methylmalate dehydratase small subunit: leuD (DXT68_07415). Then: (2R,3S)-3-Isopropylmalate <=> 2-Isopropylmaleate + H2O (R04001, EC 4.2.1.33). Catalysed by 3-isopropylmalate/(R)-2-methylmalate dehydratase large subunit: leuC; 3-isopropylmalate/(R)-2-methylmalate dehydratase small subunit: leuD.
3) (2R,3S)-3-Isopropylmalate <=> 4-Methyl-2-oxopentanoate. (2R,3S)-3-Isopropylmalate + NAD+ <=> (2S)-2-Isopropyl-3-oxosuccinate + NADH + H+ (R04426, EC 1.1.1.85). Catalysed by 3-isopropylmalate dehydrogenase: DXT68_07285. Then: 4-Methyl-2-oxopentanoate + CO2 <=> (2S)-2-Isopropyl-3-oxosuccinate (R01652). Non-enzymatic.

dTDP-L-Rha biosynthesis, Glc-1P => dTDP-L-Rha (module M00793, complete in this genome)
1) D-Glucose 1-phosphate <=> dTDP-glucose. dTTP + D-Glucose 1-phosphate <=> Diphosphate + dTDP-glucose (R02328, EC 2.7.7.24). Catalysed by glucose-1-phosphate thymidylyltransferase: rfbA (DXT68_06050).
2) dTDP-glucose <=> dTDP-4-oxo-6-deoxy-D-glucose. dTDP-glucose <=> dTDP-4-oxo-6-deoxy-D-glucose + H2O (R06513, EC 4.2.1.46). Catalysed by dTDP-glucose 4,6-dehydratase: rfbB (DXT68_06055).
3) dTDP-4-oxo-6-deoxy-D-glucose <=> dTDP-4-dehydro-beta-L-rhamnose (R06514, EC 5.1.3.13). Catalysed by dTDP-4-dehydrorhamnose 3,5-epimerase/reductase: DXT68_06060.
4) dTDP-4-dehydro-beta-L-rhamnose <=> dTDP-L-rhamnose. dTDP-L-rhamnose + NADP+ <=> dTDP-4-dehydro-beta-L-rhamnose + NADPH + H+ (R02777, EC 1.1.1.133). Catalysed by dTDP-4-dehydrorhamnose 3,5-epimerase/reductase: DXT68_06060.

Lipoic acid biosynthesis, plants and bacteria, octanoyl-ACP => dihydrolipoyl-E2/H (module M00881, complete in this genome)
1) Octanoyl-[acp] <=> [Lipoyl-carrier protein E2]-N6-octanoyl-L-lysine. Octanoyl-[acp] + Lipoyl-carrier protein E2 <=> [Lipoyl-carrier protein E2]-N6-octanoyl-L-lysine + Acyl-carrier protein (R12427, EC 2.3.1.181). Catalysed by lipoyl(octanoyl) transferase: DXT68_07535.
2) [Lipoyl-carrier protein E2]-N6-octanoyl-L-lysine <=> Enzyme N6-(dihydrolipoyl)lysine. [Lipoyl-carrier protein E2]-N6-octanoyl-L-lysine + [Fe-S] cluster scaffold protein carrying a [4Fe-4S]2+ cluster + 2 S-Adenosyl-L-methionine + 2 Reduced [2Fe-2S] ferredoxin + 8 H+ <=> Enzyme N6-(dihydrolipoyl)lysine + [Fe-S] cluster scaffold protein + 2 Hydrogen sulfide + 4 Fe2+ + 2 L-Methionine + 2 5'-Deoxyadenosine + 2 Oxidized [2Fe-2S] ferredoxin (R12423, EC 2.8.1.8). Catalysed by lipoyl synthase: lipA (DXT68_07530).
3) From the substrate of step 1: Octanoyl-[acp] <=> [Glycine cleavage system H]-N6-octanoyl-L-lysine. Octanoyl-[acp] + Glycine cleavage system H <=> [Glycine cleavage system H]-N6-octanoyl-L-lysine + Acyl-carrier protein (R12428, EC 2.3.1.181). Catalysed by lipoyl(octanoyl) transferase: DXT68_07535.
4) [Glycine cleavage system H]-N6-octanoyl-L-lysine <=> Dihydrolipoylprotein. [Glycine cleavage system H]-N6-octanoyl-L-lysine + [Fe-S] cluster scaffold protein carrying a [4Fe-4S]2+ cluster + 2 S-Adenosyl-L-methionine + 2 Reduced [2Fe-2S] ferredoxin + 8 H+ <=> Dihydrolipoylprotein + [Fe-S] cluster scaffold protein + 2 Hydrogen sulfide + 4 Fe2+ + 2 L-Methionine + 2 5'-Deoxyadenosine + 2 Oxidized [2Fe-2S] ferredoxin (R12424, EC 2.8.1.8). Catalysed by lipoyl synthase: lipA.

Thiamine salvage pathway, HMP/HET => TMP (module M00899, complete in this genome)
1) 5-(2-Hydroxyethyl)-4-methylthiazole <=> 4-Methyl-5-(2-phosphooxyethyl)thiazole. ATP + 5-(2-Hydroxyethyl)-4-methylthiazole <=> ADP + 4-Methyl-5-(2-phosphooxyethyl)thiazole (R04448, EC 2.7.1.50). Catalysed by hydroxyethylthiazole kinase: DXT68_11010.
2) New starting compound: 4-Amino-5-hydroxymethyl-2-methylpyrimidine <=> 4-Amino-2-methyl-5-(phosphooxymethyl)pyrimidine. ATP + 4-Amino-5-hydroxymethyl-2-methylpyrimidine <=> ADP + 4-Amino-2-methyl-5-(phosphooxymethyl)pyrimidine (R03471, EC 2.7.1.49). Catalysed by hydroxymethylpyrimidine kinase / phosphomethylpyrimidine kinase / thiamine-phosphate diphosphorylase: DXT68_11005.
3) 4-Amino-2-methyl-5-(phosphooxymethyl)pyrimidine <=> 4-Amino-5-hydroxymethyl-2-methylpyrimidine diphosphate. ATP + 4-Amino-2-methyl-5-(phosphooxymethyl)pyrimidine <=> ADP + 4-Amino-5-hydroxymethyl-2-methylpyrimidine diphosphate (R04509, EC 2.7.4.7). Catalysed by hydroxymethylpyrimidine kinase / phosphomethylpyrimidine kinase / thiamine-phosphate diphosphorylase: DXT68_11005.
4) 4-Amino-5-hydroxymethyl-2-methylpyrimidine diphosphate + 4-Methyl-5-(2-phosphooxyethyl)thiazole <=> Thiamin monophosphate. 4-Amino-5-hydroxymethyl-2-methylpyrimidine diphosphate + 4-Methyl-5-(2-phosphooxyethyl)thiazole <=> Diphosphate + Thiamin monophosphate (R03223, EC 2.5.1.3). Catalysed by hydroxymethylpyrimidine kinase / phosphomethylpyrimidine kinase / thiamine-phosphate diphosphorylase: DXT68_11005.

Serine biosynthesis, glycerate-3P => serine (module M00020, complete in this genome)
1) 3-Phospho-D-glycerate <=> 3-Phosphonooxypyruvate. 3-Phospho-D-glycerate + NAD+ <=> 3-Phosphonooxypyruvate + NADH + H+ (R01513, EC 1.1.1.95). Catalysed by D-3-phosphoglycerate dehydrogenase / 2-oxoglutarate reductase: DXT68_07270, DXT68_14990.
2) 3-Phosphonooxypyruvate <=> O-Phospho-L-serine. O-Phospho-L-serine + 2-Oxoglutarate <=> 3-Phosphonooxypyruvate + L-Glutamate (R04173, EC 2.6.1.52). Catalysed by phosphoserine aminotransferase: DXT68_12280.
3) O-Phospho-L-serine <=> L-Serine. O-Phospho-L-serine + H2O <=> L-Serine + Orthophosphate (R00582, EC 3.1.3.3). Catalysed by phosphoserine phosphatase: serB (DXT68_09440).

C10-C20 isoprenoid biosynthesis, bacteria (module M00364, complete in this genome)
1) Dimethylallyl diphosphate + Isopentenyl diphosphate <=> Geranyl diphosphate. Dimethylallyl diphosphate + Isopentenyl diphosphate <=> Diphosphate + Geranyl diphosphate (R01658, EC 2.5.1.1). Catalysed by geranylgeranyl diphosphate synthase, type I: DXT68_10565; geranylgeranyl diphosphate synthase, type II: DXT68_12215.
2) Geranyl diphosphate + Isopentenyl diphosphate <=> trans,trans-Farnesyl diphosphate. Geranyl diphosphate + Isopentenyl diphosphate <=> Diphosphate + trans,trans-Farnesyl diphosphate (R02003, EC 2.5.1.10). Catalysed by geranylgeranyl diphosphate synthase, type I: DXT68_10565; geranylgeranyl diphosphate synthase, type II: DXT68_12215.
3) trans,trans-Farnesyl diphosphate + Isopentenyl diphosphate <=> Geranylgeranyl diphosphate. trans,trans-Farnesyl diphosphate + Isopentenyl diphosphate <=> Diphosphate + Geranylgeranyl diphosphate (R02061, EC 2.5.1.29). Catalysed by geranylgeranyl diphosphate synthase, type I: DXT68_10565; geranylgeranyl diphosphate synthase, type II: DXT68_12215.

Proline biosynthesis, glutamate => proline (module M00015, complete in this genome)
1) L-Glutamate <=> L-Glutamyl 5-phosphate. ATP + L-Glutamate <=> ADP + L-Glutamyl 5-phosphate (R00239, EC 2.7.2.11). Catalysed by glutamate 5-kinase: proB (DXT68_10060).
2) L-Glutamyl 5-phosphate <=> L-Glutamate 5-semialdehyde. L-Glutamate 5-semialdehyde + Orthophosphate + NADP+ <=> L-Glutamyl 5-phosphate + NADPH + H+ (R03313, EC 1.2.1.41). Catalysed by glutamate-5-semialdehyde dehydrogenase: DXT68_10055.
3) L-Glutamate 5-semialdehyde <=> (S)-1-Pyrroline-5-carboxylate. L-Glutamate 5-semialdehyde <=> (S)-1-Pyrroline-5-carboxylate + H2O (R03314). Non-enzymatic.
4) (S)-1-Pyrroline-5-carboxylate <=> L-Proline. L-Proline + NADP+ <=> (S)-1-Pyrroline-5-carboxylate + NADPH + H+ (R01251, EC 1.5.1.2). Catalysed by pyrroline-5-carboxylate reductase: proC (DXT68_03685).

GDP-Man biosynthesis, Fru-6P => GDP-Man (module M01000, complete in this genome)
1) D-Fructose 6-phosphate <=> D-Mannose 6-phosphate. D-Mannose 6-phosphate <=> D-Fructose 6-phosphate (R00772, EC 5.3.1.8). Catalysed by mannose-6-phosphate isomerase: DXT68_04500, manA (DXT68_06120).
2) D-Mannose 6-phosphate <=> D-Mannose 1-phosphate (R01818, EC 5.4.2.8). Catalysed by phosphomannomutase: DXT68_11390.
3) D-Mannose 1-phosphate <=> GDP-mannose. GTP + D-Mannose 1-phosphate <=> Diphosphate + GDP-mannose (R00885, EC 2.7.7.13). Catalysed by mannose-1-phosphate guanylyltransferase: DXT68_11485.

Cysteine biosynthesis, serine => cysteine (module M00021, complete in this genome)
1) L-Serine <=> O-Acetyl-L-serine. L-Serine + Acetyl-CoA <=> O-Acetyl-L-serine + CoA (R00586, EC 2.3.1.30). Catalysed by serine O-acetyltransferase: cysE (DXT68_06605).
2) O-Acetyl-L-serine + Hydrogen sulfide <=> L-Cysteine. O-Acetyl-L-serine + Hydrogen sulfide <=> L-Cysteine + Acetate (R00897, EC 2.5.1.47). Catalysed by cysteine synthase: cysK (DXT68_06610), DXT68_15090.

Phosphate acetyltransferase-acetate kinase pathway, acetyl-CoA => acetate (module M00579, complete in this genome)
1) Acetyl-CoA <=> Acetyl phosphate. Acetyl-CoA + Orthophosphate <=> CoA + Acetyl phosphate (R00230, EC 2.3.1.8). Catalysed by phosphate acetyltransferase: DXT68_12755.
2) Acetyl phosphate <=> Acetate. ATP + Acetate <=> ADP + Acetyl phosphate (R00315, EC 2.7.2.1). Catalysed by acetate kinase: DXT68_12750.

Proline degradation, proline => glutamate (module M00970, complete in this genome)
1) L-Proline <=> (S)-1-Pyrroline-5-carboxylate. L-Proline + Quinone <=> (S)-1-Pyrroline-5-carboxylate + Hydroquinone (R01253, EC 1.5.5.2). Catalysed by RHH-type transcriptional regulator, proline utilization regulon repressor / proline dehydrogenase / delta 1-pyrroline-5-carboxylate dehydrogenase: DXT68_14705, DXT68_15515.
2) (S)-1-Pyrroline-5-carboxylate <=> L-Glutamate 5-semialdehyde. L-Glutamate 5-semialdehyde <=> (S)-1-Pyrroline-5-carboxylate + H2O (R03314). Non-enzymatic.
3) L-Glutamate 5-semialdehyde <=> L-Glutamate. L-Glutamate 5-semialdehyde + NADP+ + H2O <=> L-Glutamate + NADPH + H+ (R13148, EC 1.2.1.88). Catalysed by RHH-type transcriptional regulator, proline utilization regulon repressor / proline dehydrogenase / delta 1-pyrroline-5-carboxylate dehydrogenase: DXT68_14705, DXT68_15515.

UDP-Galf biosynthesis, UDP-Glc => UDP-Galf (module M01004, complete in this genome)
1) UDP-glucose <=> UDP-alpha-D-galactose (R00291, EC 5.1.3.2). Catalysed by UDP-glucose 4-epimerase: galE (DXT68_14595).
2) UDP-alpha-D-galactose <=> UDP-alpha-D-galactofuranose (R00505, EC 5.4.99.9). Catalysed by UDP-galactopyranose mutase: glf (DXT68_06075).

beta-Oxidation (module M00087, partly present)
1) Palmitoyl-CoA <=> trans-Hexadec-2-enoyl-CoA. Palmitoyl-CoA + FAD <=> trans-Hexadec-2-enoyl-CoA + FADH2 (R01279, EC 1.3.3.6, 1.3.8.7). Catalysed by acyl-CoA oxidase: DXT68_02425; acyl-CoA dehydrogenase: DXT68_02310.
2) trans-Hexadec-2-enoyl-CoA <=> (S)-3-Hydroxyhexadecanoyl-CoA. (S)-3-Hydroxyhexadecanoyl-CoA <=> trans-Hexadec-2-enoyl-CoA + H2O (R04738, EC 4.2.1.17). Catalysed by enoyl-CoA hydratase: DXT68_14755.
3) (S)-3-Hydroxyhexadecanoyl-CoA <=> 3-Oxopalmitoyl-CoA. Reaction R04737. No gene is listed for this step.
4) 3-Oxopalmitoyl-CoA <=> Tetradecanoyl-CoA + Acetyl-CoA. Tetradecanoyl-CoA + Acetyl-CoA <=> CoA + 3-Oxopalmitoyl-CoA (R03991, EC 2.3.1.16). Catalysed by acetyl-CoA acyltransferase: DXT68_08785, DXT68_14780.
5) Tetradecanoyl-CoA <=> trans-Tetradec-2-enoyl-CoA. Tetradecanoyl-CoA + FAD <=> trans-Tetradec-2-enoyl-CoA + FADH2 (R03990, EC 1.3.3.6, 1.3.8.7). Catalysed by acyl-CoA oxidase: DXT68_02425; acyl-CoA dehydrogenase: DXT68_02310.
6) trans-Tetradec-2-enoyl-CoA <=> (S)-3-Hydroxytetradecanoyl-CoA. (S)-3-Hydroxytetradecanoyl-CoA <=> trans-Tetradec-2-enoyl-CoA + H2O (R04740, EC 4.2.1.17). Catalysed by enoyl-CoA hydratase: DXT68_14755.
7) (S)-3-Hydroxytetradecanoyl-CoA <=> 3-Oxotetradecanoyl-CoA. Reaction R04739. No gene is listed for this step.
8) 3-Oxotetradecanoyl-CoA <=> Lauroyl-CoA + Acetyl-CoA. Lauroyl-CoA + Acetyl-CoA <=> CoA + 3-Oxotetradecanoyl-CoA (R03858, EC 2.3.1.16). Catalysed by acetyl-CoA acyltransferase: DXT68_08785, DXT68_14780.
9) Lauroyl-CoA <=> 2-trans-Dodecenoyl-CoA. Lauroyl-CoA + FAD <=> 2-trans-Dodecenoyl-CoA + FADH2 (R03857, EC 1.3.3.6, 1.3.8.7). Catalysed by acyl-CoA oxidase: DXT68_02425; acyl-CoA dehydrogenase: DXT68_02310.
10) 2-trans-Dodecenoyl-CoA <=> (S)-3-Hydroxydodecanoyl-CoA. (S)-3-Hydroxydodecanoyl-CoA <=> 2-trans-Dodecenoyl-CoA + H2O (R04170, EC 4.2.1.17). Catalysed by enoyl-CoA hydratase: DXT68_14755.
11) (S)-3-Hydroxydodecanoyl-CoA <=> 3-Oxododecanoyl-CoA. Reaction R04741. No gene is listed for this step.
12) 3-Oxododecanoyl-CoA <=> Decanoyl-CoA + Acetyl-CoA. Decanoyl-CoA + Acetyl-CoA <=> CoA + 3-Oxododecanoyl-CoA (R04742, EC 2.3.1.16). Catalysed by acetyl-CoA acyltransferase: DXT68_08785, DXT68_14780.
13) Decanoyl-CoA <=> trans-Dec-2-enoyl-CoA. Decanoyl-CoA + FAD <=> trans-Dec-2-enoyl-CoA + FADH2 (R04754, EC 1.3.3.6, 1.3.8.7). Catalysed by acyl-CoA oxidase: DXT68_02425; acyl-CoA dehydrogenase: DXT68_02310.
14) trans-Dec-2-enoyl-CoA <=> (S)-Hydroxydecanoyl-CoA. (S)-Hydroxydecanoyl-CoA <=> trans-Dec-2-enoyl-CoA + H2O (R04744, EC 4.2.1.17). Catalysed by enoyl-CoA hydratase: DXT68_14755.
15) (S)-Hydroxydecanoyl-CoA <=> 3-Oxodecanoyl-CoA. Reaction R04743. No gene is listed for this step.
16) 3-Oxodecanoyl-CoA <=> Octanoyl-CoA + Acetyl-CoA. Octanoyl-CoA + Acetyl-CoA <=> CoA + 3-Oxodecanoyl-CoA (R03778, EC 2.3.1.16). Catalysed by acetyl-CoA acyltransferase: DXT68_08785, DXT68_14780.
17) Octanoyl-CoA <=> trans-Oct-2-enoyl-CoA. Octanoyl-CoA + FAD <=> trans-Oct-2-enoyl-CoA + FADH2 (R03777, EC 1.3.3.6, 1.3.8.7). Catalysed by acyl-CoA oxidase: DXT68_02425; acyl-CoA dehydrogenase: DXT68_02310.
18) trans-Oct-2-enoyl-CoA <=> (S)-3-Hydroxyoctanoyl-CoA. (S)-3-Hydroxyoctanoyl-CoA <=> trans-Oct-2-enoyl-CoA + H2O (R04746, EC 4.2.1.17). Catalysed by enoyl-CoA hydratase: DXT68_14755.
19) (S)-3-Hydroxyoctanoyl-CoA <=> 3-Oxooctanoyl-CoA. Reaction R04745. No gene is listed for this step.
20) 3-Oxooctanoyl-CoA <=> Hexanoyl-CoA + Acetyl-CoA. Hexanoyl-CoA + Acetyl-CoA <=> CoA + 3-Oxooctanoyl-CoA (R04747, EC 2.3.1.16). Catalysed by acetyl-CoA acyltransferase: DXT68_08785, DXT68_14780.
21) Hexanoyl-CoA <=> trans-Hex-2-enoyl-CoA. Hexanoyl-CoA + FAD <=> trans-Hex-2-enoyl-CoA + FADH2 (R04751, EC 1.3.3.6, 1.3.8.7). Catalysed by acyl-CoA oxidase: DXT68_02425; acyl-CoA dehydrogenase: DXT68_02310.
22) trans-Hex-2-enoyl-CoA <=> (S)-Hydroxyhexanoyl-CoA. (S)-Hydroxyhexanoyl-CoA <=> trans-Hex-2-enoyl-CoA + H2O (R04749, EC 4.2.1.17). Catalysed by enoyl-CoA hydratase: DXT68_14755.
23) (S)-Hydroxyhexanoyl-CoA <=> 3-Oxohexanoyl-CoA. Reaction R04748. No gene is listed for this step.
24) 3-Oxohexanoyl-CoA <=> Butanoyl-CoA + Acetyl-CoA. Acetyl-CoA + Butanoyl-CoA <=> CoA + 3-Oxohexanoyl-CoA (R01177, EC 2.3.1.16, 2.3.1.9). Catalysed by acetyl-CoA C-acetyltransferase: DXT68_07210; acetyl-CoA acyltransferase: DXT68_08785, DXT68_14780.
25) Butanoyl-CoA <=> Crotonoyl-CoA. Butanoyl-CoA + FAD <=> FADH2 + Crotonoyl-CoA (R01175, EC 1.3.3.6, 1.3.8.7). Catalysed by acyl-CoA oxidase: DXT68_02425; acyl-CoA dehydrogenase: DXT68_02310.
26) Crotonoyl-CoA <=> (S)-3-Hydroxybutanoyl-CoA. (S)-3-Hydroxybutanoyl-CoA <=> Crotonoyl-CoA + H2O (R03026, EC 4.2.1.150, 4.2.1.17). Catalysed by enoyl-CoA hydratase: DXT68_14755; short-chain-enoyl-CoA hydratase: DXT68_04955.
27) (S)-3-Hydroxybutanoyl-CoA <=> Acetoacetyl-CoA. Reaction R01975. No gene is listed for this step.
28) Acetoacetyl-CoA <=> Acetyl-CoA. 2 Acetyl-CoA <=> CoA + Acetoacetyl-CoA (R00238, EC 2.3.1.16, 2.3.1.9). Catalysed by acetyl-CoA C-acetyltransferase: DXT68_07210; acetyl-CoA acyltransferase: DXT68_08785, DXT68_14780.

Tetrahydrofolate biosynthesis, GTP => THF (module M00126, partly present)
1) GTP <=> Formamidopyrimidine nucleoside triphosphate. GTP + H2O <=> Formamidopyrimidine nucleoside triphosphate (R00428, EC 3.5.4.16). Catalysed by GTP cyclohydrolase IA: DXT68_03010.
2) Formamidopyrimidine nucleoside triphosphate <=> 2,5-Diaminopyrimidine nucleoside triphosphate. Formamidopyrimidine nucleoside triphosphate + H2O <=> 2,5-Diaminopyrimidine nucleoside triphosphate + Formate (R05046, EC 3.5.4.16). Catalysed by GTP cyclohydrolase IA: DXT68_03010.
3) 2,5-Diaminopyrimidine nucleoside triphosphate <=> 2,5-Diamino-6-(5'-triphosphoryl-3',4'-trihydroxy-2'-oxopentyl)-amino-4-oxopyrimidine (R05048, EC 3.5.4.16). Catalysed by GTP cyclohydrolase IA: DXT68_03010.
